One subsystem of AGORA2 Acinetobacter baumannii AB 2007 16 27 01, a genome-scale metabolic model of Acinetobacter baumannii AB 2007 16 27 01, version 2.01: 13 reactions and 14 genes.

1. 4-amino-5-hydroxymethyl-2-methylpyrimidine synthetase
   5-amino-1-(5-phospho-D-ribosyl)imidazole + H2O → 4-Amino-5-hydroxymethyl-2-methylpyrimidine + glycolaldehyde + 0.5 O2 + phosphate  (cytosol)
   Genes: B750_RS0119090
   MetaNetX MNXR80464

2. hydroxymethylpyrimidine kinase (ATP), EC 2.7.1.49
   4-Amino-5-hydroxymethyl-2-methylpyrimidine + ATP → 4-Amino-2-methyl-5-phosphomethylpyrimidine + ADP + H+  (cytosol)
   Genes: B750_RS0112175
   MetaNetX MNXR2985

3. phosphomethylpyrimidine kinase, EC 2.7.4.7
   4-Amino-2-methyl-5-phosphomethylpyrimidine + ATP → 2-Methyl-4-amino-5-hydroxymethylpyrimidine diphosphate + ADP  (cytosol)
   Genes: 1221254.3.2372_18.peg
   MetaNetX MNXR69768

4. thiamine-phosphate diphosphorylase, EC 2.5.1.3
   2-Methyl-4-amino-5-hydroxymethylpyrimidine diphosphate + 4-Methyl-5-(2-phosphoethyl)-thiazole + H+ → Diphosphate + Thiamin monophosphate  (cytosol)
   Genes: B750_RS0115590
   MetaNetX MNXR55960

5. thiamine-phosphate kinase, EC 2.7.4.16
   ATP + Thiamin monophosphate → ADP + Thiamine diphosphate  (cytosol)
   Genes: B750_RS0117495

6. Thiamine-phosphate diphosphorylase
   2-Methyl-4-amino-5-hydroxymethylpyrimidine diphosphate + 4-Methyl-5-[2-(phosphonooxy)ethyl]-1,3-thiazole-2-carboxylate + 2 H+ ⇌ CO2 + Diphosphate + Thiamin monophosphate  (cytosol)
   Genes: 1221254.3.3034_5.peg

7. 4-amino-2-methyl-5-phosphomethylpyrimidine synthetase
   5-amino-1-(5-phospho-D-ribosyl)imidazole + H2O + NAD+ → 4-Amino-2-methyl-5-phosphomethylpyrimidine + 2 Formate + 3 H+ + NADH  (cytosol)
   MetaNetX MNXR68362

8. 4-amino-2-methyl-5-phosphomethylpyrimidine synthetase
   5-amino-1-(5-phospho-D-ribosyl)imidazole + S-Adenosyl-L-methionine → 4-Amino-2-methyl-5-phosphomethylpyrimidine + carbon monoxide + 5-Deoxyadenosine + Formate + 2 H+ + L-methionine  (cytosol)
   Genes: 1221254.3.3717_16.peg

9. Glycine oxidase, EC 1.4.3.19
   Glycine + O2 → Hydrogen peroxide + Iminoglycine  (cytosol)
   Genes: 1221254.3.1347.peg
   MetaNetX MNXR94114

10. Thiazole synthase
   1-deoxy-D-xylulose 5-phosphate + Iminoglycine + Thiocarboxy-[ThiS protein] ⇌ 2-[(2R,5Z)-2-Carboxy-4-methylthiazol-5(2H)-ylidene]ethyl phosphate + 2 H2O + H+ + [ThiS protein]  (cytosol)
   Genes: 1221254.3.3668.peg

11. Glycine oxidase, EC 1.4.3.19, 1.4.3.3
   Glycine + H2O + O2 → glyoxylate + Hydrogen peroxide + Ammonium  (cytosol)
   Genes: B750_RS0106890

12. hydroxyethylthiazole kinase, EC 2.7.1.50
   4-Methyl-5-(2-hydroxyethyl)-thiazole + ATP → 4-Methyl-5-(2-phosphoethyl)-thiazole + ADP + H+  (cytosol)
   Genes: B750_RS0107685
   MetaNetX MNXR2946

13. thiazole phosphate synthesis
   ATP + L-cysteine + 1-deoxy-D-xylulose 5-phosphate + L-tyrosine → 4-Hydroxy-benzyl alcohol + 4-Methyl-5-(2-phosphoethyl)-thiazole + L-alanine + AMP + CO2 + H2O + H+ + Diphosphate  (cytosol)
   Genes: unknown genes and B750_RS0118795 and B750_RS0101925 and B750_RS0118790
   MetaNetX MNXR69971

Genes: B750_RS0119090, 1221254.3.3717_16.peg, 1221254.3.3668.peg, 1221254.3.1347.peg, B750_RS0106890, B750_RS0107685, B750_RS0112175, 1221254.3.2372_18.peg, B750_RS0118795, B750_RS0101925, B750_RS0118790, B750_RS0117495, B750_RS0115590, 1221254.3.3034_5.peg

Subsystem: Thiamine metabolism